One subsystem of Rubrobacter xylanophilus DSM 9941 SEED model (ModelSEED/ProjectNotebooks), a genome-scale metabolic model of Rubrobacter xylanophilus DSM 9941: 8 reactions and 8 genes.

1. beta-D-Glucose 6-phosphate ketol-isomerase, EC 5.3.1.9
   beta-D-Glucose 6-phosphate <-> D-fructose-6-phosphate  (cytosol)
   Genes: peg.2335

2. D-Glucose-6-phosphate ketol-isomerase, EC 5.3.1.9
   D-glucose-6-phosphate <-> D-fructose-6-phosphate  (cytosol)
   Genes: peg.2335

3. L-Glutamine:D-fructose-6-phosphate aminotransferase (hexose, EC 2.6.1.16
   L-Glutamine + D-fructose-6-phosphate <-> L-Glutamate + D-Glucosamine phosphate  (cytosol)
   Genes: peg.128 or peg.726

4. D-Glucosamine-6-phosphate ketol-isomerase(deaminating), EC 3.5.99.6
   H2O + D-Glucosamine phosphate -> NH3 + D-fructose-6-phosphate  (cytosol)
   Genes: peg.1580

5. D-Glucose-6-phosphate:NADP+ 1-oxoreductase, EC 1.1.1.49
   NADP + D-glucose-6-phosphate <-> NADPH + H+ + 6-phospho-D-glucono-1-5-lactone  (cytosol)
   Genes: peg.49

6. 6-Phospho-D-gluconate:NADP+ 2-oxidoreductase (decarboxylating), EC 1.1.1.44
   NADP + 6-Phospho-D-gluconate -> NADPH + CO2 + D-Ribulose5-phosphate  (cytosol)
   Genes: peg.48

7. D-Fructose-1,6-bisphosphate D-glyceraldehyde-3-phosphate-lyase, EC 4.1.2.13
   D-fructose-1,6-bisphosphate <-> Glycerone-phosphate + Glyceraldehyde3-phosphate  (cytosol)
   Genes: peg.2210

8. 2-dehydro-3-deoxy-D-gluconate-6-phosphate, EC 4.1.2.14
   2-Keto-3-deoxy-6-phosphogluconate <-> Pyruvate + Glyceraldehyde3-phosphate  (cytosol)
   Genes: peg.75

Genes: peg.2335, peg.49, peg.48, peg.2210, peg.75, peg.128, peg.726, peg.1580

Subsystem: Formaldehyde assimilation: Ribulose monophosphate pathway